KBase model GCF_000265385.1: Carotenoid biosynthesis
Organism: Aequorivita sublithincola DSM 14238
3 reactions and 1 gene.
The model file names no subsystems; reactions are grouped by the subsystem or pathway that their identifiers have in BiGG, VMH, KEGG or MetaCyc, so a group may be only a fragment of its pathway.

1. Geranylgeranyl-diphosphate:geranylgeranyl-diphosphate geranylgeranyltransferase (rxn01489_c0), EC 2.5.1.32, 2.5.1.99
   2 Geranylgeranyl diphosphate => PPi + H+ + Prephytoene diphosphate  (cytosol)
   Genes: AEQSU_RS01435
   KEGG R02065

2. prephytoene diphosphate:geranylgeranyl-diphosphate geranylgeranyltransferase (rxn02945_c0), EC 2.5.1.32
   Prephytoene diphosphate => PPi + H+ + 15-cis-Phytoene  (cytosol)
   Genes: AEQSU_RS01435
   KEGG R04218

3. prephytoene diphosphate:geranylgeranyl-diphosphate geranylgeranyltransferase (rxn05031_c0), EC 2.5.1.32
   Prephytoene diphosphate => PPi + H+ + Phytoene  (cytosol)
   Genes: AEQSU_RS01435
   KEGG R07270